stearate biosynthesis II (bacteria and plants) in an organism or community that the file does not name
Subsystem of CH (cumbof/muODE), a genome-scale metabolic model of an organism or community that the file does not name. It holds 114 reactions and 11 genes.

1. Butanoate:CoA ligase (AMP-forming), EC 6.2.1.2, 6.2.1.3
   ATP + CoA + Butyrate -> PPi + H+ + AMP + Butyryl-CoA  (cytosol)
   KEGG R01176; MetaNetX MNXR106852

2. Palmitate:CoA ligase (AMP-forming), EC 6.2.1.2, 6.2.1.3
   ATP + CoA + Palmitate -> PPi + H+ + AMP + Palmitoyl-CoA  (cytosol)
   KEGG R01280; MetaNetX MNXR99153

3. FACOAL140(ISO), EC 6.2.1.2, 6.2.1.3
   ATP + CoA + fa1 -> PPi + AMP + fa1coa  (cytosol)

4. FACOAL150(anteiso), EC 6.2.1.2, 6.2.1.3
   ATP + CoA + fa4 -> PPi + AMP + fa4coa  (cytosol)

5. FACOAL150(ISO), EC 6.2.1.2, 6.2.1.3
   ATP + CoA + fa3 -> PPi + AMP + fa3coa  (cytosol)

6. FACOAL160(ISO), EC 6.2.1.2, 6.2.1.3
   ATP + CoA + fa6 -> PPi + AMP + fa6coa  (cytosol)

7. FACOAL170(anteiso), EC 6.2.1.2, 6.2.1.3
   ATP + CoA + fa12 -> PPi + AMP + fa12coa  (cytosol)

8. FACOAL170(ISO), EC 6.2.1.2, 6.2.1.3
   ATP + CoA + fa11 -> PPi + AMP + fa11coa  (cytosol)

9. Dodecanoyl-[acyl-carrier protein]:malonyl-CoA C-acyltransferase(decarboxylating, oxoacyl- and enoyl-reducing), EC 1.3.1.9
   H+ + NADH + (2E)-Dodecenoyl-[acp] -> NAD + Dodecanoyl-ACP  (cytosol)
   Genes: CP036523_1_308 or CP036523_1_819
   KEGG R04724; MetaNetX MNXR109080

10. dodecanoyl-[acyl-carrier-protein]:malonyl-[acyl-carrier-protein] C-acyltransferase (decarboxylating), EC 2.3.1.179, 2.3.1.41
   H+ + Dodecanoyl-ACP + Malonyl-acyl-carrierprotein- -> CO2 + 3-oxotetradecanoyl-acp + ACP  (cytosol)
   Genes: CP036523_1_308 or CP036523_1_818 or CP036523_1_821 or CP036523_1_823
   KEGG R04726; MetaNetX MNXR109082

11. (3R)-3-Hydroxytetradecanoyl-[acyl-carrier-protein]:NADP+ oxidoreductase, EC 2.3.1.85, 2.3.1.86
   NADP + HMA <-> H+ + NADPH + 3-oxotetradecanoyl-acp  (cytosol)
   Genes: CP036523_1_308 or CP036523_1_778 or CP036523_1_821
   KEGG R04566; MetaNetX MNXR94944

12. Dodecanoyl-[acyl-carrier-protein] hydrolase, EC 3.1.2.21
   H2O + Dodecanoyl-ACP -> H+ + ACP + ddca  (cytosol)
   Genes: CP036523_1_2032 or CP036523_1_2107 or CP036523_1_2140 or CP036523_1_921
   KEGG R04014; MetaNetX MNXR108591

13. acyl-coenzyme A ligase, EC 6.2.1.2, 6.2.1.3
   ATP + CoA + ddca -> PPi + H+ + AMP + Lauroyl-CoA  (cytosol)
   MetaNetX MNXR120051

14. (3R)-3-Hydroxybutanoyl-[acyl-carrier-protein] hydro-lyase, EC 4.2.1.59
   (R)-3-Hydroxybutanoyl-[acyl-carrier protein] -> H2O + But-2-enoyl-[acyl-carrier protein]  (cytosol)
   Genes: CP036523_1_255
   KEGG R04428; MetaNetX MNXR94886

15. Butyryl-[acyl-carrier protein]:malonyl-CoA C-acyltransferase(decarboxylating, oxoacyl- and enoyl-reducing), EC 1.3.1.9
   H+ + NADH + But-2-enoyl-[acyl-carrier protein] -> NAD + Butyryl-ACP  (cytosol)
   Genes: CP036523_1_308 or CP036523_1_819
   KEGG R04429; MetaNetX MNXR108883

16. butyryl-[acyl-carrier protein]:malonyl-[acyl-carrier-protein] C-acyltransferase (decarboxylating), EC 2.3.1.179, 2.3.1.41
   H+ + Butyryl-ACP + Malonyl-acyl-carrierprotein- -> CO2 + 3-Oxohexanoyl-[acp] + ACP  (cytosol)
   Genes: CP036523_1_308 or CP036523_1_818 or CP036523_1_821 or CP036523_1_823
   KEGG R04952; MetaNetX MNXR109245

17. (3R)-3-Hydroxyhexanoyl-[acyl-carrier-protein]:NADP+ oxidoreductase, EC 2.3.1.85, 2.3.1.86
   NADP + D-3-Hydroxyhexanoyl-[acp] <-> H+ + NADPH + 3-Oxohexanoyl-[acp]  (cytosol)
   Genes: CP036523_1_308 or CP036523_1_778 or CP036523_1_821
   KEGG R04953; MetaNetX MNXR94952

18. 3-hydroxyacyl-[acyl-carrier-protein] dehydratase (n-C4:0), EC 4.2.1.59
   (R)-3-Hydroxyacyl-[acyl-carrier protein] <-> H2O + But-2-enoyl-[acyl-carrier protein]  (cytosol)
   Genes: CP036523_1_255

19. (3R)-3-Hydroxybutanoyl-[acyl-carrier-protein] hydro-lyase, EC 2.3.1.85, 2.3.1.86
   D-3-Hydroxyhexanoyl-[acp] <-> H2O + (2E)-Hexenoyl-[acp]  (cytosol)
   Genes: CP036523_1_255 or CP036523_1_308 or CP036523_1_821
   KEGG R04954; MetaNetX MNXR94887

20. Hexanoyl-[acyl-carrier protein]:malonyl-CoA C-acyltransferase(decarboxylating, oxoacyl- and enoyl-reducing), EC 1.3.1.9
   H+ + NADH + (2E)-Hexenoyl-[acp] -> NAD + Hexanoyl-ACP  (cytosol)
   Genes: CP036523_1_308 or CP036523_1_819
   KEGG R04955; MetaNetX MNXR109246

21. hexanoyl-[acyl-carrier protein]:malonyl-[acyl-carrier-protein] C-acyltransferase (decarboxylating), EC 2.3.1.179, 2.3.1.41
   H+ + Hexanoyl-ACP + Malonyl-acyl-carrierprotein- -> CO2 + 3-oxooctanoyl-acp + ACP  (cytosol)
   Genes: CP036523_1_308 or CP036523_1_818 or CP036523_1_821 or CP036523_1_823
   KEGG R04957; MetaNetX MNXR109248

22. (3R)-3-Hydroxyoctanoyl-[acyl-carrier-protein]:NADP+ oxidoreductase, EC 2.3.1.85, 2.3.1.86
   NADP + (R)-3-Hydroxyoctanoyl-[acyl-carrier protein] <-> H+ + NADPH + 3-oxooctanoyl-acp  (cytosol)
   Genes: CP036523_1_308 or CP036523_1_778 or CP036523_1_821
   KEGG R04536; MetaNetX MNXR94953

23. (3R)-3-Hydroxypalmitoyl-[acyl-carrier-protein] hydro-lyase, EC 2.3.1.85, 2.3.1.86
   R-3-hydroxypalmitoyl-acyl-carrierprotein- <-> H2O + (2E)-Hexadecenoyl-[acp]  (cytosol)
   Genes: CP036523_1_255 or CP036523_1_308 or CP036523_1_821
   KEGG R04544; MetaNetX MNXR94881

24. Hexadecanoyl-[acyl-carrier protein]:malonyl-CoA C-acyltransferase(decarboxylating, oxoacyl- and enoyl-reducing), EC 1.3.1.9
   H+ + NADH + (2E)-Hexadecenoyl-[acp] -> NAD + hexadecanoyl-acp  (cytosol)
   Genes: CP036523_1_308 or CP036523_1_819
   KEGG R04969; MetaNetX MNXR109258

25. trans hexadecenoyl-[acp] reductase, EC 1.3.1.9
   H+ + NADH + (2E)-Hexadecenoyl-[acp] -> NAD + Palmitoyl-ACP  (cytosol)
   Genes: CP036523_1_819

26. 3-oxoacyl-[acyl-carrier-protein] synthase (n-C18:0), EC 2.3.1.179, 2.3.1.41
   H+ + Malonyl-acyl-carrierprotein- + Palmitoyl-ACP -> CO2 + ACP + 3-Oxooctadecanoyl-[acyl-carrier protein]  (cytosol)
   Genes: CP036523_1_823

27. 3-oxoacyl-[acyl-carrier-protein] reductase (n-C18:0), EC 1.1.1.100
   H+ + NADPH + 3-Oxooctadecanoyl-[acyl-carrier protein] <-> NADP + R-3-Hydroxyoctadecanoyl-acyl-carrierprotein-  (cytosol)
   Genes: CP036523_1_778

28. 3-hydroxyacyl-[acyl-carrier-protein] dehydratase (n-C18:0), EC 4.2.1.59
   R-3-Hydroxyoctadecanoyl-acyl-carrierprotein- -> H2O + trans-octadec-2-enoyl-[acyl-carrier protein]  (cytosol)
   Genes: CP036523_1_255
   KEGG R07764; MetaNetX MNXR94883

29. (3R)-3-Hydroxybutanoyl-[acyl-carrier-protein] hydro-lyase, EC 2.3.1.85, 2.3.1.86
   (R)-3-Hydroxyoctanoyl-[acyl-carrier protein] -> H2O + (2E)-Octenoyl-[acp]  (cytosol)
   Genes: CP036523_1_255 or CP036523_1_308 or CP036523_1_821
   KEGG R04537; MetaNetX MNXR94888

30. Octanoyl-[acyl-carrier protein]:malonyl-CoA C-acyltransferase(decarboxylating, oxoacyl- and enoyl-reducing), EC 1.3.1.9
   H+ + NADH + (2E)-Octenoyl-[acp] -> NAD + Octanoyl-ACP  (cytosol)
   Genes: CP036523_1_308 or CP036523_1_819
   KEGG R04958; MetaNetX MNXR109249

31. Octanoyl-[acyl-carrier protein]:malonyl-[acyl-carrier-protein] C-acyltransferase (decarboxylating), EC 2.3.1.179, 2.3.1.41
   H+ + Octanoyl-ACP + Malonyl-acyl-carrierprotein- -> CO2 + 3-oxodecanoyl-acp + ACP  (cytosol)
   Genes: CP036523_1_308 or CP036523_1_818 or CP036523_1_821 or CP036523_1_823
   KEGG R04960; MetaNetX MNXR109251

32. (3R)-3-Hydroxydecanoyl-[acyl-carrier-protein]:NADP+ oxidoreductase, EC 2.3.1.85, 2.3.1.86
   H+ + NADPH + 3-oxodecanoyl-acp -> NADP + (R)-3-Hydroxydecanoyl-[acyl-carrier protein]  (cytosol)
   Genes: CP036523_1_308 or CP036523_1_778 or CP036523_1_821
   KEGG R04534; MetaNetX MNXR94941

33. (3R)-3-Hydroxybutanoyl-[acyl-carrier-protein] hydro-lyase, EC 2.3.1.85, 2.3.1.86
   (R)-3-Hydroxydecanoyl-[acyl-carrier protein] <-> H2O + (2E)-Decenoyl-[acp]  (cytosol)
   Genes: CP036523_1_255 or CP036523_1_308 or CP036523_1_821
   KEGG R04535; MetaNetX MNXR94876

34. Decanoyl-[acyl-carrier protein]:malonyl-CoA C-acyltransferase(decarboxylating, oxoacyl- and enoyl-reducing), EC 1.3.1.9
   H+ + NADH + (2E)-Decenoyl-[acp] -> NAD + Decanoyl-ACP  (cytosol)
   Genes: CP036523_1_308 or CP036523_1_819
   KEGG R04961; MetaNetX MNXR109252

35. Decanoyl-[acyl-carrier protein]:malonyl-[acyl-carrier-protein] C-acyltransferase (decarboxylating), EC 2.3.1.179, 2.3.1.41
   H+ + Decanoyl-ACP + Malonyl-acyl-carrierprotein- -> CO2 + 3-oxododecanoyl-acp + ACP  (cytosol)
   Genes: CP036523_1_308 or CP036523_1_818 or CP036523_1_821 or CP036523_1_823
   KEGG R04963; MetaNetX MNXR109254

36. (3R)-3-Hydroxydodecanoyl-[acyl-carrier-protein]:NADP+ oxidoreductase, EC 2.3.1.85, 2.3.1.86
   NADP + D-3-Hydroxydodecanoyl-[acp] <-> H+ + NADPH + 3-oxododecanoyl-acp  (cytosol)
   Genes: CP036523_1_308 or CP036523_1_778 or CP036523_1_821
   KEGG R04964; MetaNetX MNXR94942

37. fatty-acyl-ACP hydrolase, EC 3.1.2.14
   H2O + Decanoyl-ACP -> H+ + ACP + Decanoate  (cytosol)
   KEGG R08158; MetaNetX MNXR111735

38. fatty-acid--CoA ligase (decanoate), peroxisomal, EC 6.2.1.2, 6.2.1.3
   ATP + CoA + Decanoate -> PPi + H+ + AMP + Decanoyl-CoA  (cytosol)
   MetaNetX MNXR118203

39. fatty-acyl-ACP hydrolase, EC 3.1.2.14
   H2O + Octanoyl-ACP -> H+ + ACP + octanoate  (cytosol)
   KEGG R08157; MetaNetX MNXR111734

40. octanoyl-CoA ligase, EC 6.2.1.2, 6.2.1.3
   ATP + CoA + octanoate -> PPi + H+ + AMP + Octanoyl-CoA  (cytosol)
   MetaNetX MNXR99205

41. (3R)-3-Hydroxypalmitoyl-[acyl-carrier-protein] hydro-lyase, EC 2.3.1.85, 2.3.1.86
   HMA <-> H2O + (2E)-Tetradecenoyl-[acp]  (cytosol)
   Genes: CP036523_1_255 or CP036523_1_308 or CP036523_1_821
   KEGG R04568; MetaNetX MNXR94879

42. Tetradecanoyl-[acyl-carrier protein]:malonyl-CoA C-acyltransferase(decarboxylating, oxoacyl- and enoyl-reducing), EC 1.3.1.9
   H+ + NADH + (2E)-Tetradecenoyl-[acp] -> NAD + Myristoyl-ACP  (cytosol)
   Genes: CP036523_1_308 or CP036523_1_819
   KEGG R04966; MetaNetX MNXR109255

43. Tetradecanoyl-[acyl-carrier protein]:malonyl-[acyl-carrier-protein] C-acyltransferase (decarboxylating), EC 2.3.1.179, 2.3.1.41
   H+ + Myristoyl-ACP + Malonyl-acyl-carrierprotein- -> CO2 + 3-oxohexadecanoyl-acp + ACP  (cytosol)
   Genes: CP036523_1_308 or CP036523_1_818 or CP036523_1_821 or CP036523_1_823
   KEGG R04968; MetaNetX MNXR109257

44. (3R)-3-Hydroxypalmitoyl-[acyl-carrier-protein]:NADP+ oxidoreductase, EC 2.3.1.85, 2.3.1.86
   NADP + R-3-hydroxypalmitoyl-acyl-carrierprotein- <-> H+ + NADPH + 3-oxohexadecanoyl-acp  (cytosol)
   Genes: CP036523_1_308 or CP036523_1_778 or CP036523_1_821
   KEGG R04543; MetaNetX MNXR94946

45. fatty-acyl-ACP hydrolase, EC 3.1.2.14
   H2O + Myristoyl-ACP -> H+ + ACP + Myristic acid  (cytosol)
   KEGG R08159; MetaNetX MNXR111736

46. acyl-coenzyme A ligase, EC 6.2.1.2, 6.2.1.3
   ATP + CoA + Myristic acid -> PPi + H+ + AMP + Myristoyl-CoA  (cytosol)

47. (3R)-3-Hydroxybutanoyl-[acyl-carrier protein]:NADP+ oxidoreductase, EC 2.3.1.85, 2.3.1.86
   NADP + (R)-3-Hydroxybutanoyl-[acyl-carrier protein] <-> H+ + NADPH + Acetoacetyl-ACP  (cytosol)
   Genes: CP036523_1_308 or CP036523_1_778 or CP036523_1_821
   KEGG R04533; MetaNetX MNXR94951

48. Acyl-[acyl-carrier-protein]:malonyl-[acyl-carrier-protein] C-acyltransferase (decarboxylating), EC 2.3.1.179, 2.3.1.41
   H+ + Malonyl-acyl-carrierprotein- + Acetyl-ACP -> CO2 + Acetoacetyl-ACP + ACP  (cytosol)
   Genes: CP036523_1_308 or CP036523_1_818 or CP036523_1_821 or CP036523_1_823
   KEGG R04355; MetaNetX MNXR100912

49. 4-methyl-3-oxo-hexanoyl-ACP:NADP+ oxidoreductase, EC 1.1.1.100
   H+ + NADPH + 4-methyl-3-oxo-hexanoyl-ACP <-> NADP + 4-methyl-3-hydroxy-hexanoyl-ACP  (cytosol)
   Genes: CP036523_1_778

50. 6-methyl-3-oxo-octanoyl-ACP:NADP+ oxidoreductase, EC 1.1.1.100
   H+ + NADPH + 6-methyl-3-oxo-octanoyl-ACP <-> NADP + 6-methyl-3-hydroxy-octanoyl-ACP  (cytosol)
   Genes: CP036523_1_778

51. 8-methyl-3-oxo-decanoyl-ACP:NADP+ oxidoreductase, EC 1.1.1.100
   H+ + NADPH + 8-methyl-3-oxo-decanoyl-ACP <-> NADP + 8-methyl-3-hydroxy-decanoyl-ACP  (cytosol)
   Genes: CP036523_1_778

52. 10-methyl-3-oxo-dodecanoyl-ACP:NADP+ oxidoreductase, EC 1.1.1.100
   H+ + NADPH + 10-methyl-3-oxo-dodecanoyl-ACP <-> NADP + 10-methyl-3-hydroxy-dodecanoyl-ACP  (cytosol)
   Genes: CP036523_1_778

53. 12-methyl-3-oxo-tetra-decanoyl-ACP:NADP+ oxidoreductase, EC 1.1.1.100
   H+ + NADPH + 12-methyl-3-oxo-tetra-decanoyl-ACP <-> NADP + 12-methyl-3-hydroxy-tetra-decanoyl-ACP  (cytosol)
   Genes: CP036523_1_778

54. 14-methyl-3-oxo-hexa-decanoyl-ACP:NADP+ oxidoreductase, EC 1.1.1.100
   H+ + NADPH + 14-methyl-3-oxo-hexa-decanoyl-ACP <-> NADP + 14-methyl-3-hydroxy-hexa-decanoyl-ACP  (cytosol)
   Genes: CP036523_1_778

55. 5-methyl-3-oxo-hexanoyl-ACP:NADP+ oxidoreductase, EC 1.1.1.100
   H+ + NADPH + 5-methyl-3-oxo-hexanoyl-ACP <-> NADP + 5-methyl-3-hydroxy-hexanoyl-ACP  (cytosol)
   Genes: CP036523_1_778

56. 7-methyl-3-oxo-octanoyl-ACP:NADP+ oxidoreductase, EC 1.1.1.100
   H+ + NADPH + 7-methyl-3-oxo-octanoyl-ACP <-> NADP + 7-methyl-3-hydroxy-octanoyl-ACP  (cytosol)
   Genes: CP036523_1_778

57. 9-methyl-3-oxo-decanoyl-ACP:NADP+ oxidoreductase, EC 1.1.1.100
   H+ + NADPH + 9-methyl-3-oxo-decanoyl-ACP <-> NADP + 9-methyl-3-hydroxy-decanoyl-ACP  (cytosol)
   Genes: CP036523_1_778

58. 11-methyl-3-oxo-dodecanoyl-ACP:NADP+ oxidoreductase, EC 1.1.1.100
   H+ + NADPH + 11-methyl-3-oxo-dodecanoyl-ACP <-> NADP + 11-methyl-3-hydroxy-dodecanoyl-ACP  (cytosol)
   Genes: CP036523_1_778

59. 13-methyl-3-oxo-tetra-decanoyl-ACP:NADP+ oxidoreductase, EC 1.1.1.100
   H+ + NADPH + 13-methyl-3-oxo-tetra-decanoyl-ACP <-> NADP + 13-methyl-3-hydroxy-tetra-decanoyl-ACP  (cytosol)
   Genes: CP036523_1_778

60. 15-methyl-3-oxo-hexa-decanoyl-ACP:NADP+ oxidoreductase, EC 1.1.1.100
   H+ + NADPH + 15-methyl-3-oxo-hexa-decanoyl-ACP <-> NADP + 15-methyl-3-hydroxy-hexa-decanoyl-ACP  (cytosol)
   Genes: CP036523_1_778

61. 4-methyl-3-oxo-pentanoyl-ACP:NADP+ oxidoreductase, EC 1.1.1.100
   H+ + NADPH + 4-methyl-3-oxo-pentanoyl-ACP <-> NADP + 4-methyl-3-hydroxy-pentanoyl-ACP  (cytosol)
   Genes: CP036523_1_778

62. 6-methyl-3-oxo-heptanoyl-ACP:NADP+ oxidoreductase, EC 1.1.1.100
   H+ + NADPH + 6-methyl-3-oxo-heptanoyl-ACP <-> NADP + 6-methyl-3-hydroxy-heptanoyl-ACP  (cytosol)
   Genes: CP036523_1_778

63. 8-methyl-3-oxo-nonanoyl-ACP:NADP+ oxidoreductase, EC 1.1.1.100
   H+ + NADPH + 8-methyl-3-oxo-nonanoyl-ACP <-> NADP + 8-methyl-3-hydroxy-nonanoyl-ACP  (cytosol)
   Genes: CP036523_1_778

64. 10-methyl-3-oxo-undecanoyl-ACP:NADP+ oxidoreductase, EC 1.1.1.100
   H+ + NADPH + 10-methyl-3-oxo-undecanoyl-ACP <-> NADP + 10-methyl-3-hydroxy-undecanoyl-ACP  (cytosol)
   Genes: CP036523_1_778

65. 12-methyl-3-oxo-tridecanoyl-ACP:NADP+ oxidoreductase, EC 1.1.1.100
   H+ + NADPH + 12-methyl-3-oxo-tridecanoyl-ACP <-> NADP + 12-methyl-3-hydroxy-tridecanoyl-ACP  (cytosol)
   Genes: CP036523_1_778

66. 14-methyl-3-oxo-pentadecanoyl-ACP:NADP+ oxidoreductase, EC 1.1.1.100
   H+ + NADPH + 14-methyl-3-oxo-pentadecanoyl-ACP <-> NADP + 14-methyl-3-hydroxy-pentadecanoyl-ACP  (cytosol)
   Genes: CP036523_1_778

67. 3-Hydroxyoctodecanoyl-ACP:NADP+ oxidoreductase, EC 1.1.1.100
   H+ + NADPH + 3-Oxooctodecanoyl-ACP <-> NADP + 3-Hydroxyoctodecanoyl-ACP  (cytosol)
   Genes: CP036523_1_778

68. acyl-[acyl-carrier-protein]:NAD+ oxidoreductase, EC 1.3.1.9
   H+ + NADH + trans-2,3-Dehydroacyl-[acyl-carrier protein] -> NAD + Acyl-[acyl-carrier protein]  (cytosol)
   Genes: CP036523_1_819
   KEGG R01403; MetaNetX MNXR106970

69. (3R)-3-Hydroxypalmitoyl-[acyl-carrier protein] hydro-lyase, EC 4.2.1.59
   R-3-hydroxypalmitoyl-acyl-carrierprotein- <-> H2O + 2-Hexadecenoyl-[acyl-carrier protein]  (cytosol)
   Genes: CP036523_1_255

70. rxn07579, EC 1.3.1.9
   H+ + NADH + (2E)-Octadecenoyl-[acp] -> NAD + Stearoyl-[acyl-carrier protein]  (cytosol)
   Genes: CP036523_1_819
   KEGG R07765; MetaNetX MNXR111353

71. RXN-9548, EC 3.1.2.14
   H2O + Stearoyl-[acyl-carrier protein] -> H+ + ACP + ocdca  (cytosol)

72. acyl-coenzyme A ligase, EC 6.2.1.2, 6.2.1.3
   ATP + CoA + ocdca -> PPi + H+ + AMP + strcoa  (cytosol)
   MetaNetX MNXR99164

73. 3-oxoacyl-[acyl-carrier-protein] synthase (n-C12:1), EC 2.3.1.179, 2.3.1.41
   H+ + Malonyl-acyl-carrierprotein- + cis-dec-3-enoyl-[acyl-carrier protein] -> CO2 + ACP + 3-oxo-cis-dodec-5-enoyl-[acyl-carrier protein]  (cytosol)
   Genes: CP036523_1_823

74. 3-oxoacyl-[acyl-carrier-protein] reductase (n-C12:1), EC 1.1.1.100
   H+ + NADPH + 3-oxo-cis-dodec-5-enoyl-[acyl-carrier protein] <-> NADP + (R)-3-hydroxy-cis-dodec-5-enoyl-[acyl-carrier protein]  (cytosol)
   Genes: CP036523_1_778

75. 3-hydroxyacyl-[acyl-carrier-protein] dehydratase (n-C12:1), EC 4.2.1.59
   (R)-3-hydroxy-cis-dodec-5-enoyl-[acyl-carrier protein] -> H2O + trans-3-cis-5-dodecenoyl-[acyl-carrier protein]  (cytosol)
   Genes: CP036523_1_255

76. enoyl-[acyl-carrier-protein] reductase (NADH) (n-C12:1), EC 1.3.1.9
   H+ + NADH + trans-3-cis-5-dodecenoyl-[acyl-carrier protein] <-> NAD + cis-dodec-5-enoyl-[acyl-carrier protein]  (cytosol)
   Genes: CP036523_1_819

77. 3-oxoacyl-[acyl-carrier-protein] synthase (n-C14:1), EC 2.3.1.179, 2.3.1.41
   H+ + Malonyl-acyl-carrierprotein- + cis-dodec-5-enoyl-[acyl-carrier protein] -> CO2 + ACP + 3-oxo-cis-myristol-7-eoyl-[acyl-carrier protein]  (cytosol)
   Genes: CP036523_1_823

78. 3-oxoacyl-[acyl-carrier-protein] reductase (n-C14:1), EC 1.1.1.100
   H+ + NADPH + 3-oxo-cis-myristol-7-eoyl-[acyl-carrier protein] <-> NADP + (R)-3-hydroxy-cis-myristol-7-eoyl-[acyl-carrier protein]  (cytosol)
   Genes: CP036523_1_778

79. 3-hydroxyacyl-[acyl-carrier-protein] dehydratase (n-C14:1), EC 4.2.1.59
   (R)-3-hydroxy-cis-myristol-7-eoyl-[acyl-carrier protein] -> H2O + trans-3-cis-7-myristoleoyl-[acyl-carrier protein]  (cytosol)
   Genes: CP036523_1_255

80. enoyl-[acyl-carrier-protein] reductase (NADH) (n-C14:1), EC 1.3.1.9
   H+ + NADH + trans-3-cis-7-myristoleoyl-[acyl-carrier protein] <-> NAD + Tetradecenoyl-ACP  (cytosol)
   Genes: CP036523_1_819

81. 3-oxoacyl-[acyl-carrier-protein] synthase (n-C16:1), EC 2.3.1.179, 2.3.1.41
   H+ + Malonyl-acyl-carrierprotein- + Tetradecenoyl-ACP -> CO2 + ACP + 3-oxo-cis-palm-9-eoyl-[acyl-carrier protein]  (cytosol)
   Genes: CP036523_1_823

82. 3-oxoacyl-[acyl-carrier-protein] reductase (n-C16:1), EC 1.1.1.100
   H+ + NADPH + 3-oxo-cis-palm-9-eoyl-[acyl-carrier protein] <-> NADP + (R)-3-hydroxy-cis-palm-9-eoyl-[acyl-carrier protein]  (cytosol)
   Genes: CP036523_1_778

83. 3-hydroxyacyl-[acyl-carrier-protein] dehydratase (n-C16:1), EC 4.2.1.59
   (R)-3-hydroxy-cis-palm-9-eoyl-[acyl-carrier protein] -> H2O + trans-3-cis-9-palmitoleoyl-[acyl-carrier protein]  (cytosol)
   Genes: CP036523_1_255

84. enoyl-[acyl-carrier-protein] reductase (NADH) (n-C16:1), EC 1.3.1.9
   H+ + NADH + trans-3-cis-9-palmitoleoyl-[acyl-carrier protein] <-> NAD + Hexadecenoyl-ACP  (cytosol)
   Genes: CP036523_1_819

85. 3-oxoacyl-[acyl-carrier-protein] synthase (n-C18:1), EC 2.3.1.179, 2.3.1.41
   H+ + Malonyl-acyl-carrierprotein- + Hexadecenoyl-ACP -> CO2 + ACP + 3-oxo-cis-vacc-11-enoyl-[acyl-carrier protein]  (cytosol)
   Genes: CP036523_1_823

86. 3-oxoacyl-[acyl-carrier-protein] reductase (n-C18:1), EC 1.1.1.100
   H+ + NADPH + 3-oxo-cis-vacc-11-enoyl-[acyl-carrier protein] <-> NADP + (R)-3-hydroxy-cis-vacc-11-enoyl-[acyl-carrier protein]  (cytosol)
   Genes: CP036523_1_778

87. 3-hydroxyacyl-[acyl-carrier-protein] dehydratase (n-C18:1), EC 4.2.1.59
   (R)-3-hydroxy-cis-vacc-11-enoyl-[acyl-carrier protein] -> H2O + trans-3-cis-11-vacceoyl-[acyl-carrier protein]  (cytosol)
   Genes: CP036523_1_255

88. enoyl-[acyl-carrier-protein] reductase (NADH) (n-C18:1), EC 1.3.1.9
   H+ + NADH + trans-3-cis-11-vacceoyl-[acyl-carrier protein] <-> NAD + Octadecenoyl-ACP  (cytosol)
   Genes: CP036523_1_819

89. fatty-acid-CoA ligase (decanoate transport via vectoral Co-A coupling), EC 6.2.1.2, 6.2.1.3
   ATP [cytosol] + CoA [cytosol] + H+ [extracellular space] + Decanoate [extracellular space] -> PPi [cytosol] + 2 H+ [cytosol] + AMP [cytosol] + Decanoyl-CoA [cytosol]

90. fatty-acid-CoA ligase (dodecanoate transport via vectoral Co-A coupling), EC 6.2.1.2, 6.2.1.3
   ATP [cytosol] + CoA [cytosol] + H+ [extracellular space] + ddca [extracellular space] -> PPi [cytosol] + 2 H+ [cytosol] + AMP [cytosol] + Lauroyl-CoA [cytosol]

91. fatty-acid-CoA ligase (tetradecanoate transport via vectoral Co-A coupling), EC 6.2.1.2, 6.2.1.3
   ATP [cytosol] + CoA [cytosol] + H+ [extracellular space] + Myristic acid [extracellular space] -> PPi [cytosol] + 2 H+ [cytosol] + AMP [cytosol] + Myristoyl-CoA [cytosol]

92. fatty-acid-CoA ligase (tetradecenoate transport via vectoral Co-A coupling), EC 6.2.1.2, 6.2.1.3
   ATP [cytosol] + CoA [cytosol] + H+ [extracellular space] + tetradecenoate [extracellular space] -> PPi [cytosol] + H+ [cytosol] + AMP [cytosol] + Tetradecenoyl-CoA [cytosol]

93. fatty-acid-CoA ligase (hexadecanoate transport via vectoral Co-A coupling), EC 6.2.1.2, 6.2.1.3
   ATP [cytosol] + CoA [cytosol] + H+ [extracellular space] + Palmitate [extracellular space] -> PPi [cytosol] + 2 H+ [cytosol] + AMP [cytosol] + Palmitoyl-CoA [cytosol]

94. fatty-acid-CoA ligase (hexadecenoate transport via vectoral Co-A coupling), EC 6.2.1.2, 6.2.1.3
   ATP [cytosol] + CoA [cytosol] + H+ [extracellular space] + hexadecenoate [extracellular space] -> PPi [cytosol] + H+ [cytosol] + AMP [cytosol] + Hexadecenoyl-CoA [cytosol]

95. fatty-acid-CoA ligase (octadecanoate transport via vectoral Co-A coupling), EC 6.2.1.2, 6.2.1.3
   ATP [cytosol] + CoA [cytosol] + H+ [extracellular space] + ocdca [extracellular space] -> PPi [cytosol] + 2 H+ [cytosol] + AMP [cytosol] + strcoa [cytosol]

96. fatty-acid-CoA ligase (octadecenoate transport via vectoral Co-A coupling), EC 6.2.1.2, 6.2.1.3
   ATP [cytosol] + CoA [cytosol] + H+ [extracellular space] + octadecenoate [extracellular space] -> PPi [cytosol] + H+ [cytosol] + AMP [cytosol] + Octadecenoyl-CoA [cytosol]

97. fatty-acid-CoA ligase (hexanoate transport via vectoral Co-A coupling), EC 6.2.1.2, 6.2.1.3
   ATP [cytosol] + CoA [cytosol] + H+ [extracellular space] + Hexanoate [extracellular space] -> PPi [cytosol] + 2 H+ [cytosol] + AMP [cytosol] + Hexanoyl-CoA [cytosol]

98. fatty-acid-CoA ligase (octanoate transport via vectoral Co-A coupling), EC 6.2.1.2, 6.2.1.3
   ATP [cytosol] + CoA [cytosol] + H+ [extracellular space] + octanoate [extracellular space] -> PPi [cytosol] + 2 H+ [cytosol] + AMP [cytosol] + Octanoyl-CoA [cytosol]

99. fatty-acid--CoA ligase (octadecynoate), EC 6.2.1.2, 6.2.1.3
   ATP + CoA + octadecynoate -> PPi + AMP + Octadecynoyl-CoA  (cytosol)

100. fatty-acyl-ACP hydrolase, EC 3.1.2.14
   H2O + Octadecanoyl-ACP -> H+ + ACP + ocdca  (cytosol)

101. fatty-acid--CoA ligase (Iso-C16:1), EC 6.2.1.2, 6.2.1.3
   ATP + CoA + Fatty acid (Iso-C16:1) <-> PPi + H+ + AMP + Iso-C16:1 CoA  (cytosol)

102. fatty-acid--CoA ligase (anteiso-C17:1), EC 6.2.1.2, 6.2.1.3
   ATP + CoA + Fatty acid (Anteiso-C17:1) <-> PPi + H+ + AMP + Anteiso-C17:1 CoA  (cytosol)

103. fatty-acid--CoA ligase (Iso-C17:1), EC 6.2.1.2, 6.2.1.3
   ATP + CoA + Fatty acid (Iso-C17:1) <-> PPi + H+ + AMP + Iso-C17:1 CoA  (cytosol)

104. fatty-acid--CoA ligase (Iso-C14:0), EC 6.2.1.2, 6.2.1.3
   ATP + CoA + fa1 -> PPi + AMP + Iso-C14:0 CoA  (cytosol)

105. fatty-acid--CoA ligase (anteiso-C15:0), EC 6.2.1.2, 6.2.1.3
   ATP + CoA + fa4 -> PPi + AMP + Anteiso-C15:0 CoA  (cytosol)

106. fatty-acid--CoA ligase (Iso-C15:0), EC 6.2.1.2, 6.2.1.3
   ATP + CoA + fa3 -> PPi + AMP + Iso-C15:0 CoA  (cytosol)

107. fatty-acid--CoA ligase (Iso-C16:0), EC 6.2.1.2, 6.2.1.3
   ATP + CoA + fa6 -> PPi + AMP + Iso-C16:0 CoA  (cytosol)

108. fatty-acid--CoA ligase (Iso-C17:0), EC 6.2.1.2, 6.2.1.3
   ATP + CoA + fa11 -> PPi + AMP + Iso-C17:0 CoA  (cytosol)

109. acyl coa transferase (c18:1(c9)), EC 6.2.1.2, 6.2.1.3
   ATP + CoA + Oleate -> PPi + H+ + AMP + cis-octadec-9-enoyl-coa  (cytosol)
   MetaNetX MNXR122919

110. b-ketoacyl synthetase (Iso-C14:0), EC 2.3.1.179, 2.3.1.41
   12 H+ + 8 NADPH + 4 Malonyl-acyl-carrierprotein- + Iso-C6:0 ACP -> 4 H2O + 4 CO2 + 8 NADP + 4 ACP + Iso-C14:0 ACP  (cytosol)
   Genes: CP036523_1_823

111. b-ketoacyl synthetase (Iso-C15:0), EC 2.3.1.179, 2.3.1.41
   12 H+ + 8 NADPH + 4 Malonyl-acyl-carrierprotein- + Iso-C7:0 ACP -> 4 H2O + 4 CO2 + 8 NADP + 4 ACP + iso-C15:0 ACP  (cytosol)
   Genes: CP036523_1_823

112. b-ketoacyl synthetase (C15:0), EC 2.3.1.179, 2.3.1.41
   15 H+ + 10 NADPH + 5 Malonyl-acyl-carrierprotein- + Fatty Acid (n-C5:0 ACP) -> 5 H2O + 5 CO2 + 10 NADP + 5 ACP + pentadecanoyl-ACP (n-C15:0ACP)  (cytosol)
   Genes: CP036523_1_823

113. b-ketoacyl synthetase (Iso-C16:0), EC 2.3.1.179, 2.3.1.41
   15 H+ + 10 NADPH + 5 Malonyl-acyl-carrierprotein- + Iso-C6:0 ACP -> 5 H2O + 5 CO2 + 10 NADP + 5 ACP + Iso-C16:0 ACP  (cytosol)
   Genes: CP036523_1_823

114. b-ketoacyl synthetase (C17:0), EC 2.3.1.179, 2.3.1.41
   18 H+ + 12 NADPH + 6 Malonyl-acyl-carrierprotein- + Fatty Acid (n-C5:0 ACP) -> 6 H2O + 6 CO2 + 12 NADP + 6 ACP + heptadecanoyl-ACP (n-C17:0ACP)  (cytosol)
   Genes: CP036523_1_823

Genes: CP036523_1_308, CP036523_1_819, CP036523_1_255, CP036523_1_821, CP036523_1_778, CP036523_1_818, CP036523_1_823, CP036523_1_2032, CP036523_1_2107, CP036523_1_2140, CP036523_1_921